AGORA2 Sutterella wadsworthensis HGA0223: Biotin metabolism
Organism: Sutterella wadsworthensis HGA0223
7 reactions and 6 genes.

reaction | equation | compartment | EC | gene rule | PMID
Biotin-amide amidohydrolase | Biotin amide + H2O ⇌ Biotin + Ammonium | cytosol | - | HMPREF1476_RS08320 | -
Biotin-[Acetyl Coenzyme A-Carboxylase] Ligase | ATP + Biotin + H+ → Biotinyl-5-AMP + Diphosphate | cytosol | 6.2.1.11, 6.3.4.10, 6.3.4.11, 6.3.4.15, 6.3.4.9 | WP_038025170.1 | -
biotin-[acetyl-CoA-carboxylase] ligase, irreversible | Biotinyl-5-AMP + Diphosphate → ATP + Biotin + H+ | cytosol | 6.2.1.11, 6.3.4.9, 6.3.4.10, 6.3.4.11, 6.3.4.15 | WP_038025170.1 | -
Holocarboxylase Synthestase (Biotin Protein Ligase) | Apocarboxylase (Lys residue) + Biotinyl-5-AMP → AMP + Holocarboxylase (biotin covalent bound to Lys residue of apoC) + H+ | cytosol | - | WP_038025170.1 | -
biotin-carboxyl-carrier-protein:carbon-dioxide ligase (ADP-forming) | Holocarboxylase (biotin covalent bound to Lys residue of apoC) + ATP + Bicarbonate → ADP + Carboxybiotin-carboxyl-carrier protein + H+ + phosphate | cytosol | - | (unknown gene and HMPREF1476_RS00615 and HMPREF1476_RS00610 and unknown gene) or WP_016475107.1 | -
Biotinidase (Biotin) | Biocytin + H2O → Biotin + L-lysine | cytosol | 3.5.1.12 | HMPREF1476_RS08320 | -
Biotin synthase | S-Adenosyl-L-methionine + Dethiobiotin + Sulfur → Biotin + 5-Deoxyadenosine + H+ + L-methionine | cytosol | 2.8.1.6 | 1203554.3.1453.peg | -

Genes: HMPREF1476_RS08320, WP_038025170.1, HMPREF1476_RS00615, HMPREF1476_RS00610, WP_016475107.1, 1203554.3.1453.peg